iPSC_DA (opencobra/cobratoolbox): Nucleotide metabolism
Organism: Homo sapiens
5 reactions and 68 genes.

1. Dna-Directed DNA Polymerase (HMR_7160)
   0.3 Deoxyadenosine Triphosphate + 0.2 Deoxyguanosine-5?-Triphosphate + 0.2 Deoxycytidine-5?-Triphosphate + 0.3 Deoxythymidine-5?-Triphosphate → Diphosphate + DNA  (cytosol)
   Genes: REV3L or POLA2 or POLQ or POLD1 or POLB or POLD3 or POLE2 or POLI or POLA1 or POLD2 or RFC5 or TENT4A or POLE4 or POLK or POLM or POLN or MYBBP1A or POLG or POLE3 or POLL or POLH or POLD4 or POLE or POLG2

2. Exodeoxyribonuclease Iii (HMR_7163)
   Water + DNA → 0.3 Deoxyadenosine Monophosphate + 0.2 Deoxycytidylic Acid + 0.2 Dgmp + 0.3 Deoxythymidine-5'-Phosphate  (cytosol)
   Genes: RAD1 or RAD9A or TREX2 or TREX1

3. Dna-Directed Rna Polymerase (HMR_7161)
   0.18 Adenosine Triphosphate + 0.34 Guanosine-5'-Triphosphate + 0.3 Cytidine-5'-Triphosphate + 0.18 Uridine-5?-TrIphosphate → Diphosphate + RNA  (cytosol)
   Genes: POLR2J or POLR3B or RIPOR1 or POLR2B or POLR3E or POLR1H or POLR1A or TUT7 or PAPOLA or POLR2E or POLRMT or POLR2F or POLR2C or POLR2I or MTPAP or POLR3G or PAPOLG or POLR3GL or POLR1B or POLR3F or TUT4 or POLR1E or POLR2D or POLR2K or POLR3A or TUT1 or POLR3K or POLR2H or TENT2 or POLR2G or POLR3D or POLR1C or REG3A or POLR2L or NQO1 or POLR2A or POLR3C or POLR1D or PAPOLB

4. Exodeoxyribonuclease Iii (HMR_7164)
   Water + RNA → 0.18 Adenosine Monophosphate + 0.3 Cytidine 5?-Monophosphate + 0.34 Guanosine-5?-Monophosphate + 0.18 Uridine-5?-Monophosphate  (cytosol)
   Genes: RAD1 or RAD9A or TREX2 or TREX1

5. Polyribonucleotide Nucleotidyltransferase (HMR_7162)
   0.18 Adenosine Diphosphate + 0.18 Uridine Diphosphate + 0.34 Guanosine-5'-Diphosphate + 0.3 Cytidine-5?-DIphosphate → Orthophosphate + RNA  (cytosol)
   Genes: PNPT1

Genes: REV3L, POLA2, POLQ, POLD1, POLB, POLD3, POLE2, POLI, POLA1, POLD2, RFC5, TENT4A, POLE4, POLK, POLM, POLN, MYBBP1A, POLG, POLE3, POLL, POLH, POLD4, POLE, POLG2, POLR2J, POLR3B, RIPOR1, POLR2B, POLR3E, POLR1H, POLR1A, TUT7, PAPOLA, POLR2E, POLRMT, POLR2F, POLR2C, POLR2I, MTPAP, POLR3G, PAPOLG, POLR3GL, POLR1B, POLR3F, TUT4, POLR1E, POLR2D, POLR2K, POLR3A, TUT1, POLR3K, POLR2H, TENT2, POLR2G, POLR3D, POLR1C, REG3A, POLR2L, NQO1, POLR2A, POLR3C, POLR1D, PAPOLB, PNPT1, RAD1, RAD9A, TREX2, TREX1